AGORA2 Streptococcus pneumoniae GA58771: Glycolysis/gluconeogenesis
Organism: Streptococcus pneumoniae GA58771
30 reactions and 29 genes.

reaction | equation | compartment | EC | gene rule | PMID
6PHBG: 6-phospho-beta-glucosidase | H2O + Salicin 6-phosphate -> 2-(Hydroxymethyl)phenol + D-Glucose 6-phosphate | cytosol | 3.2.1.86 | CN44_RS06530 or CN44_RS05870 | -
G6PI: alpha-D-Glucose 6-phosphate ketol-isomerase | D-Glucose 6-phosphate <-> beta-D-glucose 6-phosphate | cytosol | 5.3.1.9 | CN44_RS12765 | -
G6PI3: beta-D-Glucose 6-phosphate ketol-isomerase | beta-D-glucose 6-phosphate <-> D-Fructose 6-phosphate | cytosol | 5.3.1.9 | CN44_RS12765 | -
PFK: Phosphofructokinase | ATP + D-Fructose 6-phosphate -> ADP + D-Fructose 1,6-bisphosphate + H+ | cytosol | 2.7.1.11 | 1105121.3.1116_22.peg | -
FBA: Fructose-Bisphosphate Aldolase | D-Fructose 1,6-bisphosphate <-> Dihydroxyacetone phosphate + Glyceraldehyde 3-phosphate | cytosol | 4.1.2.13 | 1105121.3.589_5.peg | -
TPI: Triose-Phosphate Isomerase | Dihydroxyacetone phosphate <-> Glyceraldehyde 3-phosphate | cytosol | 5.3.1.1 | 1105121.3.1353_45.peg | -
D_GLY3PRi: glyceraldehyde-3-phosphate dehydrogenase (NADP+) irreversible | Glyceraldehyde 3-phosphate + H2O + NADP+ -> 3-Phospho-D-glycerate + 2 H+ + NADPH | cytosol | - | CN44_RS10925 | -
PGK: Phosphoglycerate Kinase | 3-Phospho-D-glycerate + ATP <-> 3-Phospho-D-glyceroyl phosphate + ADP | cytosol | 2.7.2.3 | 1105121.3.496_30.peg | -
GAPD: Glyceraldehyde-3-Phosphate Dehydrogenase | Glyceraldehyde 3-phosphate + NAD+ + phosphate <-> 3-Phospho-D-glyceroyl phosphate + H+ + NADH | cytosol | 1.2.1.12, 1.2.1.59 | 1105121.3.1219_11.peg | -
GAPD_NADP: D-Glyceraldehyde-3-phosphate:NADP+ oxidoreductase(phosphorylating) | Glyceraldehyde 3-phosphate + NADP+ + phosphate <-> 3-Phospho-D-glyceroyl phosphate + H+ + NADPH | cytosol | 1.2.1.13, 1.2.1.59 | 1105121.3.1657_12.peg | -
PGM: Phosphoglycerate Mutase | D-Glycerate 2-phosphate <-> 3-Phospho-D-glycerate | cytosol | 5.4.2.1, 5.4.2.11, 5.4.2.12 | 1105121.3.1437_33.peg | -
PGI: Glucose-6-Phosphate Isomerase | D-Glucose 6-phosphate <-> D-Fructose 6-phosphate | cytosol | 5.3.1.9 | 1105121.3.1996_27.peg | -
PGMT: Phosphoglucomutase | D-Glucose 1-phosphate <-> D-Glucose 6-phosphate | cytosol | 5.4.2.2, 5.4.2.5, 5.4.2.8 | CN44_RS09140 | -
6PHBG2: Salicin 6 phosphate glucohydrolase | H2O + Salicin 6-phosphate -> 2-(Hydroxymethyl)phenol + beta-D-glucose 6-phosphate | cytosol | 3.2.1.86 | CN44_RS05870 or CN44_RS06530 | -
AB6PGH: Arbutin 6-phosphate glucohydrolase | Arbutin 6-phosphate + H2O -> D-Glucose 6-phosphate + Hydroquinone | cytosol | 3.2.1.86 | CN44_RS05870 or CN44_RS06530 | -
AB6PGH2: Arbutin 6-phosphate glucohydrolase | Arbutin 6-phosphate + H2O -> beta-D-glucose 6-phosphate + Hydroquinone | cytosol | 3.2.1.86 | CN44_RS06530 or CN44_RS05870 | -
ACS: Acetyl Coenzyme A Synthetase | Acetate + ATP + CoA -> Acetyl-CoA + AMP + Diphosphate | cytosol | 6.2.1.1 | - | -
PDHbr: pyruvate dehydrogenase (dihydrolipoamide) reversible | S-Acetyldihydrolipoamide + CoA <-> Acetyl-CoA + dihydrolipoamide | cytosol | 2.3.1.12 | CN44_RS07950 | -
PDHc: pyruvate dehydrogenase (dihydrolipoamide dehydrogenase) | dihydrolipoamide + NAD+ -> H+ + lipoamide + NADH | cytosol | 1.8.1.4 | CN44_RS07955 or CN44_RS09585 | -
ALCD2x: alcohol dehydrogenase (ethanol) | Ethanol + NAD+ <-> Acetaldehyde + H+ + NADH | cytosol | 1.1.1.1, 1.1.1.71 | CN44_RS12450 or CN44_RS10715 or CN44_RS04725 | -
BGLA1: 6-phospho-beta-glucosidase | 6-Phospho-beta-D-glucosyl-(1,4)-D-glucose + H2O -> D-Glucose 6-phosphate + D-glucose | cytosol | 3.2.1.86 | CN44_RS06530 or CN44_RS05870 | -
GALM1r: aldose 1-epimerase (glucose), reversible | beta D-glucose <-> D-glucose | cytosol | 5.1.3.3 | CN44_RS03675 | -
HEX1: Hexokinase (D-Glucose:ATP) | ATP + D-glucose -> ADP + D-Glucose 6-phosphate + H+ | cytosol | 2.7.1.1, 2.7.1.2 | CN44_RS06255 | -
ENO: Enolase | D-Glycerate 2-phosphate <-> H2O + Phosphoenolpyruvate | cytosol | 4.2.1.11 | 1105121.3.1649_3.peg | -
PYK: Pyruvate Kinase | ADP + H+ + Phosphoenolpyruvate -> ATP + Pyruvate | cytosol | 2.7.1.40 | 1105121.3.1117_36.peg | -
LDH_L: L-Lactate Dehydrogenase | L-lactate + NAD+ <-> H+ + NADH + Pyruvate | cytosol | 1.1.1.27 | CN44_RS07710 | -
FRUK: fructose-1-phosphate kinase | ATP + D-Fructose 1-phosphate -> ADP + D-Fructose 1,6-bisphosphate + H+ | cytosol | 2.7.1.56 | CN44_RS07835 and CN44_RS08310 | -
GLGC: glucose-1-phosphate adenylyltransferase | ATP + D-Glucose 1-phosphate + H+ -> ADP alpha-D-glucoside(2-) + Diphosphate | cytosol | 2.7.7.27 | CN44_RS10915 and CN44_RS10910 | -
HEXb: ATPD-glucose 6-phosphotransferase | ATP + beta D-glucose -> ADP + beta-D-glucose 6-phosphate + H+ | cytosol | 2.7.1.1 | CN44_RS06255 | -
PFK_2: Phosphofructokinase | ATP + D-Tagatose 6-phosphate -> ADP + H+ + D-Tagatose 1,6-biphosphate | cytosol | 2.7.1.11 | (CN44_RS08310 and CN44_RS07835) or CN44_RS08420 | -

Genes: CN44_RS06530, CN44_RS05870, CN44_RS12450, CN44_RS10715, CN44_RS04725, CN44_RS10925, 1105121.3.1649_3.peg, 1105121.3.589_5.peg, CN44_RS07835, CN44_RS08310, CN44_RS12765, CN44_RS03675, 1105121.3.1219_11.peg, 1105121.3.1657_12.peg, CN44_RS10915, CN44_RS10910, CN44_RS06255, CN44_RS07710, CN44_RS07950, CN44_RS07955, CN44_RS09585, 1105121.3.1116_22.peg, CN44_RS08420, 1105121.3.1996_27.peg, 1105121.3.496_30.peg, 1105121.3.1437_33.peg, CN44_RS09140, 1105121.3.1117_36.peg, 1105121.3.1353_45.peg